bin39_SPAdes_re-assembly_contigs.fa_assembly.RAST.mdl (vicru93/Community-scale-metabolic-modelling-in-AD): Murein Recycling
Organism: an organism or community that the file does not name
3 reactions and 4 genes.
The model file names no subsystems; reactions are grouped by the subsystem or pathway that their identifiers have in BiGG, VMH, KEGG or MetaCyc, so a group may be only a fragment of its pathway.

reaction | equation | compartment | EC | gene rule | PMID
murein D,D-endopeptidase (murein4px4p) (periplasm) | H2O + two disacharide linked murein units, tetrapeptide corsslinked tetrapeptide (A2pm->D-ala) (middle of chain) ⇌ two linked disacharide tetrapeptide murein units (uncrosslinked, middle of chain) | cytosol | - | bin39_SPAdes_re-assembly_contigs.fa_assembly.RAST.CDS.1208 and bin39_SPAdes_re-assembly_contigs.fa_assembly.RAST.CDS.1208_mRNA | -
UDP-N-acetylmuramoyl-L-alanyl-D-gamma-glutamyl-meso-2,6-diaminopimelate-D-alanine L,D-carboxypeptidase | H2O + UDP-N-acetylmuramoyl-L-alanyl-D-gamma-glutamyl-meso-2,6-diaminopimelate-D-alanine ⇌ D-Alanine + UDP-N-acetylmuramoyl-L-alanyl-D-gamma-glutamyl-meso-2-6-diaminopimelate | cytosol | - | bin39_SPAdes_re-assembly_contigs.fa_assembly.RAST.CDS.239_mRNA and bin39_SPAdes_re-assembly_contigs.fa_assembly.RAST.CDS.239 | -
murein D,D-endopeptidase (murein4px4px4p) (periplasm) | H2O + three disacharide linked murein units (tetrapeptide crosslinked tetrapeptide (A2pm->D-ala) & tetrapeptide corsslinked tetrapeptide (A2pm->D-ala)) (middle of chain) ⇌ three disacharide linked murein units (tetrapeptide crosslinked tetrapeptide (A2pm->D-ala), one uncrosslinked tetrapaptide) (middle of chain) | cytosol | - | bin39_SPAdes_re-assembly_contigs.fa_assembly.RAST.CDS.1208 and bin39_SPAdes_re-assembly_contigs.fa_assembly.RAST.CDS.1208_mRNA | -

Genes: bin39_SPAdes_re-assembly_contigs.fa_assembly.RAST.CDS.1208, bin39_SPAdes_re-assembly_contigs.fa_assembly.RAST.CDS.1208_mRNA, bin39_SPAdes_re-assembly_contigs.fa_assembly.RAST.CDS.239_mRNA, bin39_SPAdes_re-assembly_contigs.fa_assembly.RAST.CDS.239